One subsystem of 2047.689 (emmamglass/Bacterial_Pathogens_GENRE_Database), a genome-scale metabolic model of Rothia dentocariosa: 19 reactions and 23 genes.
The model file names no subsystems; reactions are grouped by the subsystem or pathway that their identifiers have in BiGG, VMH, KEGG or MetaCyc, so a group may be only a fragment of its pathway.
Identifiers like rdn:HMPREF0733_10317 are KEGG genes, often of other species, which seem to stand in for this genome's matching genes.

reaction | equation | compartment | EC | gene rule | PMID
L-Serine Ammonia-Lyase | L-Serine → NH3 + Pyruvate | cytosol | 4.2.1.13, 4.3.1.17, 4.3.1.19 | rdn:HMPREF0733_10317 or rdn:HMPREF0733_11381 | -
D-Glycerate Dehydrogenase | Glycerate + NAD ⇌ Hydroxypyruvate + NADH + H+ | cytosol | 1.1.1.26, 1.1.1.29, 1.1.1.81 | kro:BVG79_p1000110 | -
5,10-Methylenetetrahydrofolate:glycine hydroxymethyltransferase | L-Serine + Tetrahydrofolate ⇌ H2O + Glycine + 5-10-Methylenetetrahydrofolate | cytosol | 2.1.2.1 | rdn:HMPREF0733_11350 | -
Glycine-Cleavage Complex (Lipoylprotein), Mitochondrial | Glycine + H+ + Lipoylprotein ⇌ CO2 + S-Aminomethyldihydrolipoylprotein | cytosol | 1.4.4.2 | rdn:HMPREF0733_10319 | -
S-Aminomethyldihydrolipoylprotein:(6S)-Tetrahydrofolate Aminomethyltransferase (Ammonia-Forming) | S-Aminomethyldihydrolipoylprotein + Tetrahydrofolate ⇌ NH3 + 5-10-Methylenetetrahydrofolate + Dihydrolipolprotein | cytosol | 2.1.2.10 | rdn:HMPREF0733_10318 or naj:B1756_10535 | -
dihydrolipoylprotein:NAD+ oxidoreductase | NAD + Dihydrolipolprotein ⇌ NADH + H+ + Lipoylprotein | cytosol | 1.8.1.4 | mac:MA_1652 or rdn:HMPREF0733_10005 or tte:TTE1674 or cthm:CFE_2278 | -
Aspartate Kinase | ATP + L-Aspartate ⇌ 4-Phospho-L-aspartate + ADP | cytosol | 2.7.2.4 | rdn:HMPREF0733_11217 | -
Aspartate-Semialdehyde Dehydrogenase | NADPH + H+ + 4-Phospho-L-aspartate ⇌ L-Aspartate4-semialdehyde + NADP + Phosphate | cytosol | 1.2.1.11 | kci:CKCE_0405 or rdn:HMPREF0733_10374 | -
Homoserine Dehydrogenase | NAD + L-Homoserine ⇌ NADH + H+ + L-Aspartate4-semialdehyde | cytosol | 1.1.1.3 | rdn:HMPREF0733_11706 | -
Homoserine Dehydrogenase | NADP + L-Homoserine ⇌ NADPH + H+ + L-Aspartate4-semialdehyde | cytosol | 1.1.1.3 | rdn:HMPREF0733_11706 | -
ATP:L-homoserine O-phosphotransferase | L-Homoserine + ATP → O-Phospho-L-homoserine + ADP + H+ | cytosol | 2.7.1.39 | rdn:HMPREF0733_11708 | -
O-Phospho-L-homoserine phospho-lyase (adding water) | H2O + O-Phospho-L-homoserine → Phosphate + L-Threonine | cytosol | 4.2.3.1, 4.2.99.2 | rdn:HMPREF0733_11707 | -
L-serine dehydratase | L-Threonine → NH3 + 2-Oxobutyrate | cytosol | 4.3.1.19 | rdn:HMPREF0733_11381 | -
Creatine amidinohydrolase | Creatine + H2O → Urea + Sarcosine | cytosol | 3.5.3.3 | ocd:FHY55_04750 | -
Tryptophan Synthase | L-Serine + Indoleglycerol phosphate ⇌ H2O + L-Tryptophan + Glyceraldehyde3-phosphate | cytosol | 4.2.1.20 | rdn:HMPREF0733_11822 or rdn:HMPREF0733_11823 | -
Cdp-Diacylglycerol:L-Serine 3-Phosphatidyltransferase | L-Serine + CDP-diacylglycerol ⇌ ps_BS + CMP + H+ | cytosol | 2.7.8.8 | ard:AXF14_02955 | -
R09800 | Ectoine + H2O ⇌ (2S)-2-acetamido-4-aminobutanoate | cytosol | 3.5.4.44 | bco:Bcell_3360 | -
Betaine-Aldehyde Dehydrogenase | Betaine aldehyde + H2O + NAD ⇌ BET + NADH + 2 H+ | cytosol | 1.2.1.8 | rdn:HMPREF0733_11937 | -
P-Cumic Alcohol:Nadp+ Oxidoreductase | H2O + NADP + Betaine aldehyde ⇌ NADPH + 2 H+ + BET | cytosol | 1.2.1.8 | rdn:HMPREF0733_11937 | -

Genes: mac:MA_1652, rdn:HMPREF0733_10005, tte:TTE1674, cthm:CFE_2278, rdn:HMPREF0733_10318, naj:B1756_10535, rdn:HMPREF0733_10317, rdn:HMPREF0733_11381, kro:BVG79_p1000110, rdn:HMPREF0733_11350, rdn:HMPREF0733_11217, rdn:HMPREF0733_11708, kci:CKCE_0405, rdn:HMPREF0733_10374, rdn:HMPREF0733_11706, ocd:FHY55_04750, rdn:HMPREF0733_11822, rdn:HMPREF0733_11823, ard:AXF14_02955, bco:Bcell_3360, rdn:HMPREF0733_10319, rdn:HMPREF0733_11937, rdn:HMPREF0733_11707

Subsystem: Glycine, serine and threonine metabolism